iSynCJ816-mmc12 (knicos/GEM-VIS): Carotenoid Biosynthesis
Organism: Synechocystis sp. PCC 6803
14 reactions and 7 genes.

reaction | equation | compartment | EC | gene rule | PMID
Geranylgeranyl-diphosphate geranylgeranyl-diphosphate geranylgeranyltransferase | 2 Geranylgeranyl diphosphate => Diphosphate + Prephytoene diphosphate | cytosol | 2.5.1.32 | slr1255 | -
prephytoene diphosphate geranylgeranyl-diphosphategeranylgeranyltransferase | Prephytoene diphosphate => all-trans-Phytoene + Diphosphate | cytosol | 2.5.1.32 | slr1255 | -
Phytoene dehydrogenase(2) | NADP+ + all-trans-Phytoene => H+ + NADPH + all-trans-Phytofluene | cytosol | 1.14.99.- | slr1254 | -
Phytofluene dehydrogenase(2) | NADP+ + all-trans-Phytofluene => H+ + NADPH + all-trans-zeta-Carotene | cytosol | 1.14.99.- | slr1254 | -
zeta-carotene desaturase | H+ + NADPH + Oxygen + all-trans-zeta-Carotene => 2 H2O + NADP+ + all-trans-Neurosporene | cytosol | 1.14.99.30 | sll0033 and slr0940 | -
zeta-carotene desaturase(2) | H+ + NADPH + all-trans-Neurosporene + Oxygen => 2 H2O + Lycopene + NADP+ | cytosol | 1.14.99.30 | sll0033 and slr0940 | -
Lycopene cyclase | Lycopene <=> gamma-Carotene | cytosol | 5.5.1.19 | sll0147 | -
gamma carotene bcyclase | gamma-Carotene <=> beta-Carotene | cytosol | 5.5.1.19 | sll0147 | -
b-carotene hydroxylase | beta-Carotene + H+ + NADH + Oxygen => beta-Cryptoxanthin + H2O + NAD+ | cytosol | 1.14.13.- | sll1468 | -
b-carotene hydroxylase (zeaxanthin) | beta-Cryptoxanthin + H+ + NADH + Oxygen => H2O + NAD+ + Zeaxanthin | cytosol | 1.14.13.- | sll1468 | -
beta-carotene ketolase | beta-Carotene + Oxygen => Echinenone + H2O | cytosol | 1.13.99, 1.14.99 | slr0088 | -
b-carotene hydroxylase (3-hydroxy-echinone) | Echinenone + H+ + NADH + Oxygen => 3-Hydroxyechinenone + H2O + NAD+ | cytosol | 1.14.13.- | sll1468 | -
Phytofluene dehydrogenase | NAD+ + all-trans-Phytofluene => H+ + NADH + all-trans-zeta-Carotene | cytosol | 1.14.99.- | slr1254 | -
Phytoene dehydrogenase | NAD+ + all-trans-Phytoene => H+ + NADH + all-trans-Phytofluene | cytosol | 1.14.99.- | slr1254 | -